One subsystem of Path2Models BMID000000140867, a genome-scale metabolic model of Gluconobacter oxydans (strain 621H): 2 reactions and 1 gene.
The model assigns no subsystems; reactions are grouped by the KEGG pathway of their KEGG reaction, so a group may be only a fragment of its pathway. Arrows are two-way because the pipeline did not curate directions.

- H2O + 4-Fluoromuconolactone ⇌ 2 H(+) + maleylacetate + fluoride in the intracellular. 4-fluoromuconolactone lactonohydrolase (EC 3.1.1.45), encoded by GOX1900.
- H2O + 5-Fluoromuconolactone ⇌ 2 H(+) + maleylacetate + fluoride in the intracellular. 5-fluoromuconolactone lactonohydrolase (EC 3.1.1.45), encoded by GOX1900.

Subsystem: Fluorobenzoate degradation